JB_bin_5_pep (JianfengLiu1/Biohydrogen_GEMs_iMeta): genome-scale metabolic model of an organism or community that the file does not name
File JB_bin_5_pep.xml in the GitHub repository JianfengLiu1/Biohydrogen_GEMs_iMeta.

The model has 937 reactions, 734 metabolites and 242 genes. Metabolites by compartment: cytosol 522, extracellular space 128, periplasm 84.
The model file names no subsystems; reactions are grouped by the subsystem or pathway that their identifiers have in BiGG, VMH, KEGG or MetaCyc, so a group may be only a fragment of its pathway.

Subsystems (reactions, genes):
- Exchange and demand reactions: 128, 0
- Cofactor and Prosthetic Group Biosynthesis: 66, 40
- Transport: 53, 19
- Glycerophospholipid metabolism: 51, 4
- Nucleotide Salvage Pathway: 50, 15
- Transport, Inner Membrane: 48, 6
- Alternate Carbon Metabolism: 41, 23
- Cell Envelope Biosynthesis: 33, 13
- Murein Recycling: 26, 7
- Amino Acid Metabolism: 25, 1
- Tyrosine, Tryptophan, and Phenylalanine Metabolism: 21, 14
- Purine and Pyrimidine Biosynthesis: 20, 15
- Transport, extracellular: 16, 6
- Methionine Metabolism: 16, 8
- Glycolysis / Gluconeogenesis: 15, 13
- Transport, Outer Membrane Porin: 14, 0
- Valine, leucine, and isoleucine metabolism: 13, 7
- Arginine and proline metabolism: 13, 4
- Reactions with no subsystem: 13, 5
- Nucleotide Metabolism: 11, 2
- Pentose phosphate pathway: 11, 4
- Threonine and Lysine Metabolism: 10, 7
- Histidine metabolism: 9, 8
- Glycine and Serine Metabolism: 8, 4
- Pyruvate metabolism: 8, 8
- Inorganic Ion Transport and Metabolism: 8, 4
- Murein Biosynthesis: 8, 5
- Metabolite Repair: 8, 2
- Membrane Lipid Metabolism: 7, 1
- Folate Metabolism: 7, 3
- Cofactor and Prosthetic Group Metabolism: 7, 4
- Fatty Acid Metabolism: 7, 0
- Fatty acid activation: 7, 2
- Citric Acid Cycle: 7, 4
- Alanine and Aspartate Metabolism: 6, 7
- Aromatic Compound degradation: 6, 0
- Glutamate metabolism: 6, 4
- Cysteine Metabolism: 5, 4
- Purine metabolism: 5, 3
- Fructose and mannose metabolism: 5, 2
- Transport of unknown mechanism: 4, 0
- Butanoate metabolism: 4, 1
- Central Metabolism: 4, 3
- Oxidative Phosphorylation: 4, 3
- Fatty acid synthesis: 4, 3
- Nitrogen metabolism: 4, 1
- Anaplerotic Reactions: 4, 2
- Transport, Outer Membrane: 3, 1
- Folate biosynthesis: 3, 1
- Alternate Carbon and Nitrogen source, Amines and Polyamines Metabolism: 3, 1
- Terpenoid backbone biosynthesis: 3, 2
- Transport, solvent extrusion: 3, 3
- Amino acids and related molecules: 3, 1
- NAD Metabolism: 3, 2
- Stickland Reaction: 3, 1
- Aminosugars metabolism: 2, 0
- Fatty Acid Degradation: 2, 1
- Selenoamino acid metabolism: 2, 1
- Methylglyoxal Metabolism: 2, 2
- Nicotinate and nicotinamide metabolism: 2, 1
- Starch and sucrose metabolism: 2, 1
- Galactose metabolism: 2, 1
- Pyrimidine metabolism: 2, 1
- Riboflavin metabolism: 2, 2
- Polyprenyl Metabolism: 2, 1
- Secondary transporters: 2, 2
- Nucleotides: 2, 1
- PHAs Metabolism: 2, 0
- PEP-dependent transporter: 2, 0
- Heavy Metal Tolerance: 2, 1
- Propanoate metabolism: 1, 1
- IMP Biosynthesis: 1, 0
- Sulfur metabolism: 1, 1
- Cell Envelope Biosynthesis, Cellulose Metabolism: 1, 1
- Glycerolipid metabolism: 1, 0
- Lysine biosynthesis: 1, 1
- Iron uptake and metabolism: 1, 0
- Amino acid metabolism: Alanine, Aspartate and Glutamate metabolism: 1, 0
- Lipids: 1, 3
- Fatty acid elongation: 1, 3
- Cofactor and Prosthetic Group Biosynthesis, Terpenoid backbone biosynthesis: 1, 0
- Cysteine and methionine metabolism: 1, 0
- Lipid Metabolism: 1, 1
- ATP-driven transport: 1, 1
- Other: 1, 0
- Vitamin B6 metabolism: 1, 0
- Pantothenate and CoA biosynthesis: 1, 1
- TCA cycle: 1, 1
- Energy Production and Conversion: 1, 1
- Vitamins and Cofactor Biosynthesis: 1, 1
- CoA Biosynthesis: 1, 1
- Purine metabolism (De novo): 1, 1
- Nucleotides and nucleic acids: 1, 0
- Glycine, serine and threonine metabolism: 1, 1
- Redox Metabolism: 1, 0
- Sulfur Cysteine and methionine metabolism: 1, 0
- Aminosugar metabolism: 1, 2
- Cell Wall/Membrane/Envelope Metabolism: 1, 0
- Xylan Metabolism: 1, 0
- Channel-type facilitator: 1, 2
- Biomass and maintenance functions: 1, 0
- Amino acid metabolism: Cysteine and Methionine metabolism: 1, 0
- Phenylalanine, tyrosine and tryptophan biosynthesis: 1, 0
- Citrate cycle (TCA cycle): 1, 0
- Arginine and proline metabolism;Urea cycle and metabolism of amino groups: 1, 0
- Cofactor and Prosthetic Group Biosynthesis, Thiamine Metabolism: 1, 0
- Intracellular demand: 1, 0

Biomass reaction Biomass reaction: 0.000223 10-Formyltetrahydrofolate + 0.513689 L-Alanine + 0.000223 S-Adenosyl-L-methionine + 0.295792 L-Arginine + 0.241055 L-Asparagine + 0.241055 L-Aspartate + 54.1248 ATP + 0.005205 Calcium + 0.005205 Chloride + 0.000576 Coenzyme A + 0.0001 Co2+ + 0.133508 CTP + 0.000709 Copper + 0.09158 L-Cysteine + 0.026166 DATP + 0.027017 DCTP + 0.027017 DGTP + 0.026166 DTTP + 0.000223 Flavin adenine dinucleotide oxidized + 0.006715 Fe2+ + 0.007808 Iron (Fe3+) + 0.26316 L-Glutamine + 0.26316 L-Glutamate + 0.612638 Glycine + 0.215096 GTP + 48.6015 H2O + 0.094738 L-Histidine + 0.290529 L-Isoleucine + 0.195193 Potassium + 0.450531 L-Leucine + 0.343161 L-Lysine + 0.153686 L-Methionine + 0.008675 Magnesium + 0.000223 5,10-Methylenetetrahydrofolate + 0.000691 Manganese + 0.0001 Menaquinol 8 + 0.001831 Nicotinamide adenine dinucleotide + 0.000447 Nicotinamide adenine dinucleotide phosphate + 0.185265 L-Phenylalanine + 0.221055 L-Proline + 0.000223 Pyridoxal 5'-phosphate + 0.000223 Riboflavin C17H20N4O6 + 0.215792 L-Serine + 0.004338 Sulfate + 0.000223 5,6,7,8-Tetrahydrofolate + 0.000223 Thiamine diphosphate + 0.253687 L-Threonine + 0.056843 L-Tryptophan + 0.137896 L-Tyrosine + 0.1 Undecaprenyl-diphospho-N-acetylmuramoyl-(N-acetylglucosamine)-L-ala-D-glu-meso-2,6-diaminopimeloyl-D-ala-D-ala + 0.144104 UTP + 0.423162 L-Valine + 0.000341 Zinc => 53.95 ADP + 53.95 H+ + 53.9457 Phosphate + 0.773903 Diphosphate